Oxidative Phosphorylation in an organism or community that the file does not name
Subsystem of B_fragilis_HM_712 (behzadk/ParaGEM), a genome-scale metabolic model of an organism or community that the file does not name. It holds 10 reactions and 13 genes.
The model file names no subsystems; reactions are grouped by the subsystem or pathway that their identifiers have in BiGG, VMH, KEGG or MetaCyc, so a group may be only a fragment of its pathway.

reaction | equation | compartment | EC | gene rule | PMID
CA2abc: Calcium transport via ABC system | ATP [cytosol] + H2O [cytosol] + Calcium [extracellular space] → ADP [cytosol] + Calcium [cytosol] + H+ [cytosol] + Phosphate [cytosol] | several | 3.6.3.8 | EIY42490_1 | -
CYTBD: Cytochrome oxidase bd (ubiquinol-8: 2 protons) | 2 H+ [cytosol] + 0.5 O2 [cytosol] + Ubiquinol-8 [cytosol] → H2O [cytosol] + Ubiquinone-8 [cytosol] + 2 H+ [extracellular space] | several | - | EIY49522_1 and EIY49523_1 | -
CYTBDpp: Cytochrome oxidase bd (ubiquinol-8: 2 protons) (periplasm) | 2 H+ [cytosol] + 0.5 O2 [cytosol] + Ubiquinol-8 [cytosol] → H2O [cytosol] + Ubiquinone-8 [cytosol] + 2 H+ [periplasm] | several | - | EIY49522_1 and EIY49523_1 | -
NADH5: NADH dehydrogenase (ubiquinone-8 ) | H+ + Nicotinamide adenine dinucleotide - reduced + Ubiquinone-8 → Nicotinamide adenine dinucleotide + Ubiquinol-8 | cytosol | - | EIY49274_1 or EIY51397_1 | -
NADH9: NADH dehydrogenase (demethylmenaquinone-8 & 0 protons) | 2-Demethylmenaquinone 8 + H+ + Nicotinamide adenine dinucleotide - reduced → 2-Demethylmenaquinol 8 + Nicotinamide adenine dinucleotide | cytosol | - | EIY49274_1 | -
POX: Pyruvate oxidase | H2O + Pyruvate + Ubiquinone-8 → Acetate + CO2 + Ubiquinol-8 | cytosol | - | EIY45765_1 | -
TRDR: Thioredoxin reductase (NADPH) | H+ + Nicotinamide adenine dinucleotide phosphate - reduced + Oxidized thioredoxin → Nicotinamide adenine dinucleotide phosphate + Reduced thioredoxin | cytosol | 1.8.1.9 | EIY45473_1 or EIY45474_1 or EIY46395_1 or EIY50173_1 or EIY50432_1 or (EIY45474_1 and EIY50173_1) or (EIY46436_1 and EIY50173_1) or (EIY50173_1 and EIY51253_1) | -
FRD7: Fumarate reductase | Fumarate + Ubiquinol-8 → Ubiquinone-8 + Succinate | cytosol | - | - | -
CYTBD2pp: Cytochrome oxidase bd (menaquinol-8: 2 protons) (periplasm) | 2 H+ [cytosol] + Menaquinol 8 [cytosol] + 0.5 O2 [cytosol] → H2O [cytosol] + Menaquinone 8 [cytosol] + 2 H+ [periplasm] | several | - | EIY49522_1 and EIY49523_1 | -
NADH10: NADH dehydrogenase (menaquinone-8 & 0 protons) | H+ + Menaquinone 8 + Nicotinamide adenine dinucleotide - reduced → Menaquinol 8 + Nicotinamide adenine dinucleotide | cytosol | - | EIY49274_1 | -

Genes: EIY42490_1, EIY49522_1, EIY49523_1, EIY49274_1, EIY51397_1, EIY45765_1, EIY45473_1, EIY45474_1, EIY46395_1, EIY50173_1, EIY50432_1, EIY46436_1, EIY51253_1